One subsystem of SRR9205634.asm1 (Gibbons-Lab/2021_microbiome_course_data), a genome-scale metabolic model of an organism or community that the file does not name: 28 reactions and 28 genes.
The model file names no subsystems; reactions are grouped by the subsystem or pathway that their identifiers have in BiGG, VMH, KEGG or MetaCyc, so a group may be only a fragment of its pathway.

reaction | equation | compartment | EC | gene rule | PMID
Adenylosuccinate synthase | L-Aspartate + GTP + IMP → N6-(1,2-Dicarboxyethyl)-AMP + GDP + 2 H+ + Phosphate | cytosol | 6.3.4.4 | k141_23_157 | -
Adenylsuccinate lyase | N6-(1,2-Dicarboxyethyl)-AMP ⇌ AMP + Fumarate | cytosol | 4.3.2.2 | k141_32_490 | -
Adenylosuccinate lyase | (S)-2-[5-Amino-1-(5-phospho-D-ribosyl)imidazole-4-carboxamido]succinate ⇌ 5-Amino-1-(5-Phospho-D-ribosyl)imidazole-4-carboxamide + Fumarate | cytosol | 4.3.2.2 | k141_32_490 | -
Phosphoribosylaminoimidazolecarboxamide formyltransferase | 10-Formyltetrahydrofolate + 5-Amino-1-(5-Phospho-D-ribosyl)imidazole-4-carboxamide ⇌ 5-Formamido-1-(5-phospho-D-ribosyl)imidazole-4-carboxamide + 5,6,7,8-Tetrahydrofolate | cytosol | 2.1.2.3 | k141_15_15 | -
IMP cyclohydrolase | H2O + IMP ⇌ 5-Formamido-1-(5-phospho-D-ribosyl)imidazole-4-carboxamide | cytosol | 2.1.2.3, 3.5.4.10 | k141_15_15 | -
Phosphoribosylglycinamide formyltransferase | 10-Formyltetrahydrofolate + N1-(5-Phospho-D-ribosyl)glycinamide ⇌ N2-Formyl-N1-(5-phospho-D-ribosyl)glycinamide + H+ + 5,6,7,8-Tetrahydrofolate | cytosol | 2.1.2.2 | k141_15_14 or k141_15_16 or k141_24_37 | -
Phosphoribosylformylglycinamidine synthase | ATP + N2-Formyl-N1-(5-phospho-D-ribosyl)glycinamide + L-Glutamine + H2O → ADP + 2-(Formamido)-N1-(5-phospho-D-ribosyl)acetamidine + L-Glutamate + 2 H+ + Phosphate | cytosol | 6.3.5.3 | k141_15_20 | -
Phosphoribosylaminoimidazole synthase | ATP + 2-(Formamido)-N1-(5-phospho-D-ribosyl)acetamidine → ADP + 5-amino-1-(5-phospho-D-ribosyl)imidazole + H+ + Phosphate | cytosol | 6.3.3.1 | k141_15_14 or k141_15_17 | -
Phosphoribosylaminoimidazole carboxylase | 5-amino-1-(5-phospho-D-ribosyl)imidazole + ATP + Bicarbonate → 5-phosphoribosyl-5-carboxyaminoimidazole + ADP + H+ + Phosphate | cytosol | 6.3.4.18 | k141_15_21 or k141_15_22 | -
Phosphoribosylaminoimidazole carboxylase (mutase rxn) | 5-amino-1-(5-phospho-D-ribosyl)imidazole-4-carboxylate ⇌ 5-phosphoribosyl-5-carboxyaminoimidazole | cytosol | 5.4.99.18 | k141_15_22 | -
Fumarate dependent DHORD | (S)-Dihydroorotate + Fumarate → Orotate + Succinate | cytosol | 1.3.98.1 | k141_15_183 or k141_15_207 or k141_15_41 | -
Orotate phosphoribosyltransferase | Orotidine 5'-phosphate + Diphosphate ⇌ Orotate + 5-Phospho-alpha-D-ribose 1-diphosphate | cytosol | 2.4.2.10 | k141_15_37 | -
Glutamine phosphoribosyldiphosphate amidotransferase | L-Glutamine + H2O + 5-Phospho-alpha-D-ribose 1-diphosphate → L-Glutamate + Diphosphate + 5-Phospho-beta-D-ribosylamine | cytosol | 2.4.2.14 | k141_15_18 | -
Phosphoribosylglycinamide synthase | ATP + Glycine + 5-Phospho-beta-D-ribosylamine ⇌ ADP + N1-(5-Phospho-D-ribosyl)glycinamide + H+ + Phosphate | cytosol | 6.3.4.13 | k141_15_14 or k141_15_17 | -
GAR transformylase-T | ATP + Formate + N1-(5-Phospho-D-ribosyl)glycinamide → ADP + N2-Formyl-N1-(5-phospho-D-ribosyl)glycinamide + H+ + Phosphate | cytosol | 2.1.2.- | k141_15_16 or k141_24_37 | -
Aspartate carbamoyltransferase | L-Aspartate + Carbamoyl phosphate → N-Carbamoyl-L-aspartate + H+ + Phosphate | cytosol | 2.1.3.2 | k141_15_36 or k141_15_43 or (k141_15_36 and k141_15_45) | -
Dihydroorotase | (S)-Dihydroorotate + H2O ⇌ N-Carbamoyl-L-aspartate + H+ | cytosol | 3.5.2.3 | k141_15_36 or k141_15_45 | -
CTP synthase (glutamine) | ATP + L-Glutamine + H2O + UTP → ADP + CTP + L-Glutamate + 2 H+ + Phosphate | cytosol | 6.3.4.2 | k141_8_67 | -
Dihydoorotic acid dehydrogenase (quinone8) | (S)-Dihydroorotate + Ubiquinone-8 → Orotate + Ubiquinol-8 | cytosol | - | k141_15_183 or k141_15_42 or (k141_15_41 and k141_15_42) | -
Dihydroorotic acid (menaquinone-8) | (S)-Dihydroorotate + Menaquinone 8 → Menaquinol 8 + Orotate | cytosol | - | k141_15_183 or (k141_15_41 and k141_15_42) | -
Dihydoorotic acid dehydrogenase  irreversible | (S)-Dihydroorotate + O2 → Hydrogen peroxide + Orotate | cytosol | 1.3.99.11 | k141_15_183 or (k141_15_41 and k141_15_42) | -
IMP dehydrogenase | H2O + IMP + NAD+ → H+ + NADH + Xanthosine 5'-phosphate | cytosol | 1.1.1.205 | k141_57_30 | -
GMP synthase | ATP + Ammonium + Xanthosine 5'-phosphate → AMP + GMP + 2 H+ + Diphosphate | cytosol | 6.3.5.2 | k141_57_29 | -
Guanylate kinase  GMPdATP | DATP + GMP ⇌ DADP + GDP | cytosol | 2.7.4.8 | k141_45_161 | -
GMP synthase | ATP + L-Glutamine + H2O + Xanthosine 5'-phosphate → AMP + L-Glutamate + GMP + 2 H+ + Diphosphate | cytosol | 6.3.5.2 | k141_57_29 | -
Orotidine-5'-phosphate decarboxylase | H+ + Orotidine 5'-phosphate → CO2 + UMP | cytosol | 4.1.1.23 | k141_15_40 | -
Phosphoribosylaminoimidazolesuccinocarboxamide synthase | 5-amino-1-(5-phospho-D-ribosyl)imidazole-4-carboxylate + L-Aspartate + ATP → (S)-2-[5-Amino-1-(5-phospho-D-ribosyl)imidazole-4-carboxamido]succinate + ADP + H+ + Phosphate | cytosol | 6.3.2.6 | k141_15_19 | -
YUMP synthetase | Alpha-D-Ribose 5-phosphate + Uracil ⇌ H2O + Pseudouridine 5 phosphate | cytosol | - | k141_23_164 or k141_46_154 or (k141_23_164 and k141_32_16) | -

Subsystem: Purine and Pyrimidine Biosynthesis